Starch and sucrose metabolism in Bifidobacterium dentium JCM 1195 DSM 20436
Subsystem of AGORA2 Bifidobacterium dentium JCM 1195 DSM 20436, a genome-scale metabolic model of Bifidobacterium dentium JCM 1195 DSM 20436, version 2.01. It holds 25 reactions and 27 genes.

- 8 H2O + starch, structure 1 (1,6-{7[1,4-Glc], 4[1,4-Glc]}) → 8 D-glucose + starch, structure 2 (1,6-{2[1,4-Glc], [1,4-Glc]}) in the extracellular space. Alpha-Amylase, Extracellular (Strch1 -> Strch2), no gene assigned. MetaNetX MNXR95832.
- H2O + starch, structure 2 (1,6-{2[1,4-Glc], [1,4-Glc]}) → D-glucose + Maltose in the extracellular space. Oligo-1, 6-Glucosidase (Strch2 ->Strch3), Extracellular, no gene assigned. MetaNetX MNXR102084.
- Amylopectin, 900 repeat units + 299 H2O → 300 maltotriose in the extracellular space. Amylopectin hydrolysis, no gene assigned.
- amylose (n=300 repeat units, alpha-1,4-glc) + 199 H2O → 100 D-glucose + 100 Maltose in the extracellular space. amylose hydrolysis by alpha-1,4-amylase (EC 3.2.1.1), no gene assigned.
- cellobiose + H2O → 2 D-glucose in the cytosol. 1,4-beta-D-Glucan glucohydrolase (EC 3.2.1.21), encoded by BBDE_RS10760 or BBDE_RS08065 or BBDE_RS01055 or BBDE_RS10245 or BBDE_RS08290 or BBDE_RS10750 or BBDE_RS10785 or BBDE_RS07975 or BBDE_RS08285 or BBDE_RS00585 or BBDE_RS00995 or BBDE_RS08295 or BBDE_RS02485 or BBDE_RS10560 or gluB. MetaNetX MNXR6106.
- H2O + alpha-Methyl-D-glucoside ⇌ D-glucose + methanol in the cytosol. beta-glucosidase (methyl-alpha-D-glucoside) (EC 3.2.1.21), encoded by BBDE_RS08295 or BBDE_RS00995 or gluB or BBDE_RS10560 or BBDE_RS02485 or BBDE_RS07975 or BBDE_RS08285 or BBDE_RS00585 or BBDE_RS10785 or BBDE_RS08290 or BBDE_RS10750 or BBDE_RS01055 or BBDE_RS08065 or BBDE_RS10760 or BBDE_RS10245. MetaNetX MNXR94312.
- H2O + beta-Methylglucoside ⇌ D-glucose + methanol in the cytosol. beta-glucosidase (EC 3.2.1.21), encoded by BBDE_RS08285 or BBDE_RS07975 or BBDE_RS00585 or BBDE_RS00995 or BBDE_RS08295 or gluB or BBDE_RS10560 or BBDE_RS02485 or BBDE_RS01055 or BBDE_RS08065 or BBDE_RS10760 or BBDE_RS10245 or BBDE_RS10785 or BBDE_RS08290 or BBDE_RS10750. MetaNetX MNXR94313.
- Dextrin + 5 H2O → 6 D-glucose in the cytosol. Maltodextrin glucosidase (dextrin) (EC 3.2.1.20), encoded by BBDE_RS10610. MetaNetX MNXR94314.
- H2O + Sucrose 6-phosphate → D-Fructose + D-Glucose 6-phosphate in the cytosol. beta-fructofuranosidase (EC 3.2.1.26), encoded by BBDE_RS07725 or BBDE_RS10345. MetaNetX MNXR82862.
- Glycogen + phosphate → D-Glucose 1-phosphate in the cytosol. glycogen phosphorylase, encoded by BBDE_RS00150. MetaNetX MNXR93939.
- H2O + Isomaltose, Brachiose → 2 D-glucose in the cytosol. Isomaltose 6-alpha-D-glucanohydrolase (EC 3.2.1.10), encoded by BBDE_RS10610. MetaNetX MNXR93734.
- H2O + Maltose 6-phosphate → D-Glucose 6-phosphate + D-glucose in the cytosol. maltose-6-phosphate hydrolase (EC 3.2.1.122), no gene assigned. MetaNetX MNXR93691.
- Trehalose ⇌ Maltose in the cytosol. maltose trehalose isomerase (EC 5.4.99.16), encoded by BBDE_RS10495. MetaNetX MNXR3648.
- Maltose + maltotriose → D-glucose + Maltotetraose in the cytosol. Amylomaltase (maltotriose) (EC 2.4.1.25), encoded by malQ or malQ. MetaNetX MNXR94163.
- Maltose + Maltotetraose → D-glucose + maltopentaose in the cytosol. Amylomaltase (maltotetraose) (EC 2.4.1.25), encoded by malQ or malQ. MetaNetX MNXR94164.
- Maltose + maltopentaose → D-glucose + Maltohexaose in the cytosol. Amylomaltase (maltopentaose) (EC 2.4.1.25), encoded by malQ or malQ. MetaNetX MNXR94165.
- Maltose + Maltohexaose → D-glucose + maltoheptaose in the cytosol. Amylomaltase (maltohexaose) (EC 2.4.1.25), encoded by malQ or malQ. MetaNetX MNXR94166.
- H2O + maltoheptaose → D-glucose + Maltohexaose in the cytosol. Maltodextrin glucosidase (maltoheptaose) (EC 3.2.1.1), encoded by BBDE_RS10610. MetaNetX MNXR94230.
- H2O + Maltohexaose → D-glucose + maltopentaose in the cytosol. Maltodextrin glucosidase (maltohexaose) (EC 3.2.1.1), encoded by BBDE_RS10610. MetaNetX MNXR94229.
- H2O + maltopentaose → D-glucose + Maltotetraose in the cytosol. Maltodextrin glucosidase (maltopentaose) (EC 3.2.1.1), encoded by BBDE_RS10610. MetaNetX MNXR93798.
- H2O + Maltotetraose → D-glucose + maltotriose in the cytosol. Maltodextrin glucosidase (maltotetraose) (EC 3.2.1.1), encoded by BBDE_RS10610. MetaNetX MNXR94228.
- H2O + maltotriose → D-glucose + Maltose in the cytosol. Maltodextrin Glucosidase (Maltotriose) (EC 3.2.1.20), encoded by BBDE_RS10610. MetaNetX MNXR101619.
- H2O + Maltose → 2 D-glucose in the cytosol. Alpha-Glucosidase (EC 3.2.1.20), encoded by BBDE_RS10610 or (BBDE_RS03045 or BBDE_RS10505) or BBDE_RS10405. KEGG R00028; MetaNetX MNXR101350.
- Acetyl-CoA + Maltose ⇌ Acetyl-maltose + CoA in the cytosol. maltose O-acetyltransferase (EC 2.3.1.79), encoded by BBDE_RS08905 or BBDE_RS06990 or BBDE_RS02780. MetaNetX MNXR3392.
- H2O + alpha,alpha-Trehalose 6-phosphate → D-Glucose 6-phosphate + D-glucose in the cytosol. trehalose-6-phosphate hydrolase (EC 3.2.1.93), no gene assigned. MetaNetX MNXR93690.

Genes: malQ, BBDE_RS10760, BBDE_RS08065, BBDE_RS01055, BBDE_RS10245, BBDE_RS08290, BBDE_RS10750, BBDE_RS10785, BBDE_RS07975, BBDE_RS08285, BBDE_RS00585, BBDE_RS00995, BBDE_RS08295, BBDE_RS02485, BBDE_RS10560, gluB, BBDE_RS10610, BBDE_RS07725, BBDE_RS10345, BBDE_RS00150, BBDE_RS03045, BBDE_RS10505, BBDE_RS10405, BBDE_RS08905, BBDE_RS06990, BBDE_RS02780, BBDE_RS10495